One subsystem of bin.2 (chinnyy/Gapseq_sponge_MAGs), a genome-scale metabolic model of an organism or community that the file does not name: 11 reactions and 2 genes.

reaction | equation | compartment | EC | gene rule | PMID
Adenosine:phosphate alpha-D-ribosyltransferase | Phosphate + Adenosine ⇌ Adenine + Ribose 1-phosphate | cytosol | 2.4.2.1 | contig_16_1722479_1721841 | -
Deoxyadenosine:orthophosphate ribosyltransferase | Phosphate + Deoxyadenosine ⇌ Adenine + deoxyribose-1-phosphate | cytosol | 2.4.2.1 | contig_16_1722479_1721841 | -
Deoxyguanosine:orthophosphate ribosyltransferase | Phosphate + Deoxyguanosine ⇌ Guanine + deoxyribose-1-phosphate | cytosol | 2.4.2.1 | contig_16_1722479_1721841 or contig_16_439492_440583 | -
guanosine:phosphate alpha-D-ribosyltransferase | Phosphate + Guanosine ⇌ Ribose 1-phosphate + Guanine | cytosol | 2.4.2.1 | contig_16_1722479_1721841 | -
inosine:phosphate alpha-D-ribosyltransferase | Phosphate + Inosine ⇌ Ribose 1-phosphate + HYXN | cytosol | 2.4.2.1 | contig_16_1722479_1721841 | -
Deoxyinosine:orthophosphate ribosyltransferase | Phosphate + Deoxyinosine ⇌ HYXN + deoxyribose-1-phosphate | cytosol | 2.4.2.1 | contig_16_1722479_1721841 or contig_16_439492_440583 | -
deoxyuridine:orthophosphate 2-deoxy-D-ribosyltransferase | Phosphate + Deoxyuridine ⇌ Uracil + deoxyribose-1-phosphate | cytosol | 2.4.2.1 | contig_16_1722479_1721841 or contig_16_439492_440583 | -
purine-nucleoside:phosphate ribosyltransferase | Phosphate + Nebularine ⇌ Ribose 1-phosphate + Purine | cytosol | 2.4.2.1 | contig_16_1722479_1721841 | -
N-Ribosylnicotinamide:orthophosphate ribosyltransferase | Phosphate + N-Ribosylnicotinamide → H+ + Ribose 1-phosphate + Nicotinamide | cytosol | 2.4.2.1 | contig_16_1722479_1721841 | -
Nicotinate D-ribonucleoside:orthophosphate ribosyltransferase | Phosphate + Nicotinate D-ribonucleoside → H+ + Ribose 1-phosphate + Niacin | cytosol | 2.4.2.1 | contig_16_1722479_1721841 | -
Xanthosine:orthophosphate ribosyltransferase | Phosphate + Xanthosine → Ribose 1-phosphate + XAN | cytosol | 2.4.2.1 | contig_16_1722479_1721841 | -

Genes: contig_16_1722479_1721841, contig_16_439492_440583

Subsystem: adenine and adenosine salvage V